Peptidoglycan biosynthesis in Salmonella enterica subsp. enterica serovar Typhi str. Ty21a
Subsystem of Path2Models BMID000000142833, a genome-scale metabolic model of Salmonella enterica subsp. enterica serovar Typhi str. Ty21a. It holds 11 reactions and 12 genes.
The model assigns no subsystems; reactions are grouped by the KEGG pathway of their KEGG reaction, so a group may be only a fragment of its pathway. Arrows are two-way because the pipeline did not curate directions.

1. UDP-N-acetyl-D-glucosamine:N-acetyl-alpha-D-muramyl(oyl-L-Ala-gamma-D-Glu-L-Lys-D-Ala-D-Ala)-diphosphoundecaprenol 4-beta-N-acetylglucosaminlytransferase, EC 2.4.1.227
   H(+) + undecaprenyldiphosphonato-N-acetyl-(N-acetylglucosaminyl)muramoyl-L-alanyl-gamma-D-glutamyl-L-lysyl-D-alanyl-D-alanine + UDP <-> undecaprenyldiphosphonato-N-acetylmuramoyl-L-alanyl-D-gamma-glutamyl-L-lysyl-D-alanyl-D-alanine + UDP-N-acetyl-alpha-D-glucosamine(2-)  (intracellular)
   Genes: MetaCyc_GH9O_161_MONOMER

2. UDP-N-acetyl-D-glucosamine:undecaprenyl-diphospho-N-acetylmuramoyl-L-alanyl-gamma-D-glutamyl-meso-2,6-diaminopimeloyl-D-alanyl-D-alanine 4-beta-N-acetylglucosaminlytransferase, EC 2.4.1.227
   H(+) + N-acetylmuramoyl-L-alanyl-D-glutamyl-meso-2,6-diaminopimelyl-D-alanyl-D-alanine-diphosphoundecaprenyl-N-acetylglucosamine + UDP <-> N-acetylmuramoyl-L-alanyl-D-glutamyl-meso-2,6-diaminopimelyl-D-alanyl-D-alanine-diphosphoundecaprenol + UDP-N-acetyl-alpha-D-glucosamine(2-)  (intracellular)
   Genes: MetaCyc_GH9O_161_MONOMER

3. Phosphoenolpyruvate:UDP-N-acetyl-D-glucosamine 1-carboxyvinyl-transferase, EC 2.5.1.7
   UDP-N-acetyl-alpha-D-glucosamine(2-) + phosphoenolpyruvate <-> UDP-N-acetyl-3-O-(1-carboxylatovinyl)-alpha-D-glucosamine + phosphate  (intracellular)
   Genes: MetaCyc_GH9O_4114_MONOMER

4. UDP-N-acetylmuramate:NADP+ oxidoreductase, EC 1.1.1.158
   H(+) + UDP-N-acetyl-3-O-(1-carboxylatovinyl)-alpha-D-glucosamine + NADPH <-> NADP(+) + UDP-N-acetyl-alpha-D-muramate  (intracellular)
   Genes: MetaCyc_GH9O_5114_MONOMER

5. UDP-N-acetylmuramate:L-alanine ligase (ADP-forming), EC 6.3.2.8
   H(+) + UDP-N-acetylmuramoyl-L-alaninate(3-) + ADP + phosphate <-> ATP + L-alanine zwitterion + UDP-N-acetyl-alpha-D-muramate  (intracellular)
   Genes: MetaCyc_GH9O_162_MONOMER

6. UDP-N-acetylmuramoyl-L-alanyl-gamma-D-glutamyl-meso-2,6-diaminopimeloyl-D-alanyl-D-alanine:undecaprenyl-phosphate phospho-N-acetylmuramoyl-pentapeptide-transferase, EC 2.7.8.13
   UDP-N-acetylmuramoyl-L-alanyl-D-glutamyl-6-carboxy-L-lysyl-D-alanyl-D-alanine + ditrans,octacis-undecaprenyl phosphate <-> N-acetylmuramoyl-L-alanyl-D-glutamyl-meso-2,6-diaminopimelyl-D-alanyl-D-alanine-diphosphoundecaprenol + UMP(2-)  (intracellular)
   Genes: MetaCyc_GH9O_158_MONOMER

7. UDP-N-acetylmuramoyl-L-alanyl-D-glutamyl-meso-2,6-diaminoheptanedioate:D-alanyl-D-alanine ligase(ADP-forming), EC 6.3.2.10, 6.3.2.15
   H(+) + UDP-N-acetylmuramoyl-L-alanyl-D-glutamyl-6-carboxy-L-lysyl-D-alanyl-D-alanine + ADP + phosphate <-> UDP-N-acetylmuramoyl-L-alanyl-D-gamma-glutamyl-meso-2,6-diaminoheptanedioate(4-) + ATP + D-alanyl-D-alanine  (intracellular)
   Genes: MetaCyc_GH9O_157_MONOMER

8. D-alanine:D-alanine ligase (ADP-forming), EC 6.3.2.4
   H(+) + D-alanyl-D-alanine + ADP + phosphate <-> 2 D-alanine zwitterion + ATP  (intracellular)
   Genes: MetaCyc_GH9O_163_MONOMER or MetaCyc_GH9O_3205_MONOMER

9. UDP-N-acetylmuramoyl-L-alanyl-D-glutamate:(L)-meso-2,6-diaminoheptanedioate gamma-ligase (ADP-forming), EC 6.3.2.13
   H(+) + UDP-N-acetylmuramoyl-L-alanyl-D-gamma-glutamyl-meso-2,6-diaminoheptanedioate(4-) + ADP + phosphate <-> ATP + meso-2,6-diaminopimelic acid dizwitterion + UDP-N-acetylmuramoyl-L-alanyl-D-glutamate(4-)  (intracellular)
   Genes: MetaCyc_GH9O_156_MONOMER

10. UDP-N-acetylmuramoyl-L-alanine:D-glutamate ligase(ADP-forming), EC 6.3.2.9
   H(+) + ADP + phosphate + UDP-N-acetylmuramoyl-L-alanyl-D-glutamate(4-) <-> UDP-N-acetylmuramoyl-L-alaninate(3-) + ATP + D-glutamate  (intracellular)
   Genes: MetaCyc_GH9O_159_MONOMER

11. undecaprenyl-diphosphate phosphohydrolase, EC 3.6.1.27
   H2O + Undecaprenyl diphosphate <-> H(+) + ditrans,octacis-undecaprenyl phosphate + phosphate  (intracellular)
   Genes: MetaCyc_GH9O_2623_MONOMER or MetaCyc_GH9O_3990_MONOMER

Genes: MetaCyc_GH9O_161_MONOMER, MetaCyc_GH9O_159_MONOMER, MetaCyc_GH9O_158_MONOMER, MetaCyc_GH9O_157_MONOMER, MetaCyc_GH9O_156_MONOMER, MetaCyc_GH9O_4114_MONOMER, MetaCyc_GH9O_2623_MONOMER, MetaCyc_GH9O_3990_MONOMER, MetaCyc_GH9O_163_MONOMER, MetaCyc_GH9O_3205_MONOMER, MetaCyc_GH9O_5114_MONOMER, MetaCyc_GH9O_162_MONOMER